Path2Models BMID000000140510: Starch and sucrose metabolism
Organism: Sulfobacillus acidophilus (strain TPY)
16 reactions and 17 genes.
The model assigns no subsystems; reactions are grouped by the KEGG pathway of their KEGG reaction, so a group may be only a fragment of its pathway. Arrows are two-way because the pipeline did not curate directions.

reaction | equation | compartment | EC | gene rule | PMID
alpha-D-Glucose 6-phosphate ketol-isomerase | beta-D-fructofuranose 6-phosphate(2-) ⇌ alpha-D-glucose 6-phosphate(2-) | intracellular | 5.3.1.9 | TPY_1051 | -
alpha-D-Glucose 1-phosphate 1,6-phosphomutase | alpha-D-glucose 6-phosphate(2-) ⇌ alpha-D-glucose 1-phosphate(2-) | intracellular | 5.4.2.10, 5.4.2.2, 5.4.2.5, 5.4.2.6, 5.4.2.8 | TPY_0767 | -
UTP:alpha-D-glucose-1-phosphate uridylyltransferase | H(+) + diphosphate(3-) + UDP-D-glucose(2-) ⇌ H(+) + UTP (3-) + alpha-D-glucose 1-phosphate(2-) | intracellular | 2.7.7.9 | TPY_0214 or MetaCyc_GH78_217_MONOMER | -
ATP:alpha-D-glucose 6-phosphotransferase | H(+) + alpha-D-glucose 6-phosphate(2-) + ADP ⇌ ATP + alpha-D-glucose | intracellular | 2.7.1.1, 2.7.1.2 | TPY_1053 or TPY_2021 | -
sucrose alpha-glucohydrolase | sucrose + H2O ⇌ beta-D-fructofuranose + alpha-D-glucose | intracellular | 3.2.1.20, 3.2.1.21, 3.2.1.22, 3.2.1.26, 3.2.1.48 | TPY_1984 or MetaCyc_GH78_513_MONOMER | -
D-Glucoside glucohydrolase | H2O + D-glucoside ⇌ a primary alcohol + alpha-D-glucose | intracellular | 3.2.1.21 | TPY_1921 or TPY_1929 or TPY_2501 | -
maltose glucohydrolase | maltose + H2O ⇌ 2 alpha-D-glucose | intracellular | 3.2.1.20 | TPY_1984 | -
alpha-D-Glucose 6-phosphate phosphohydrolase | H2O + alpha-D-glucose 6-phosphate(2-) ⇌ phosphate + alpha-D-glucose | intracellular | 3.1.3.9 | TPY_1053 or TPY_2021 | -
ATP:D-fructose 6-phosphotransferase | H(+) + ADP + beta-D-fructofuranose 6-phosphate(2-) ⇌ beta-D-fructofuranose + ATP | intracellular | 2.7.1.1, 2.7.1.4 | - | -
UDPglucose:D-glucose-6-phosphate 1-alpha-D-glucosyltransferase | H(+) + UDP + alpha,alpha-trehalose 6-phosphate(2-) ⇌ alpha-D-glucose 6-phosphate(2-) + UDP-D-glucose(2-) | intracellular | 2.4.1.15 | TPY_1273 or MetaCyc_GH78_1274_MONOMER | -
UDP-glucose:glycogen 4-alpha-D-glucosyltransferase | UDP + Cellulose ⇌ UDP-D-glucose(2-) + Cellulose | intracellular | 2.4.1.12 | TPY_2134 | -
1,4-beta-D-Glucan glucohydrolase | H2O + Cellulose ⇌ beta-D-glucose + Cellulose | intracellular | 3.2.1.21 | TPY_1921 or TPY_1929 or TPY_2501 | -
cellobiose glucohydrolase | H2O + cellobiose ⇌ 2 beta-D-glucose | intracellular | 3.2.1.21 | TPY_1921 or TPY_1929 or TPY_2501 | -
Trehalose-6-phosphate phosphohydrolase | H2O + alpha,alpha-trehalose 6-phosphate(2-) ⇌ alpha,alpha-trehalose + phosphate | intracellular | 3.1.3.12 | TPY_1272 or MetaCyc_GH78_1273_MONOMER | -
1,4-alpha-D-Glucan:1,4-alpha-D-glucan 4-alpha-D-glycosyltransferase | maltose ⇌ D-glucopyranose + linear maltodextrin | intracellular | 2.4.1.25 | TPY_1984 | -
sucrose-6F-phosphate phosphohydrolase | sucrose + phosphate ⇌ sucrose 6(F)-phosphate(2-) + H2O | intracellular | 3.1.3.24 | MetaCyc_GH78_1229_MONOMER | -

Genes: TPY_1051, TPY_0767, TPY_1053, TPY_2021, TPY_0214, MetaCyc_GH78_217_MONOMER, TPY_1921, TPY_1929, TPY_2501, TPY_1984, MetaCyc_GH78_513_MONOMER, TPY_2134, TPY_1273, MetaCyc_GH78_1274_MONOMER, TPY_1272, MetaCyc_GH78_1273_MONOMER, MetaCyc_GH78_1229_MONOMER